One subsystem of EromaleaeSJ2008 (maureencarey/paradigm), a genome-scale metabolic model of an organism or community that the file does not name: 94 reactions and 16 genes.
The model file names no subsystems; reactions are grouped by the subsystem or pathway that their identifiers have in BiGG, VMH, KEGG or MetaCyc, so a group may be only a fragment of its pathway.

reaction | equation | compartment | EC | gene rule | PMID
D-xylose transport via ABC system | ATP [cytosol] + H2O [cytosol] + D-Xylose [extracellular space] => ADP [cytosol] + H+ [cytosol] + Phosphate [cytosol] + D-Xylose [cytosol] | several | - | EROM_111470-t26_1-p1 | -
Iron (III) transport via ABC system | ATP [cytosol] + Iron (Fe3+) [extracellular space] + H2O [cytosol] => ADP [cytosol] + Iron (Fe3+) [cytosol] + H+ [cytosol] + Phosphate [cytosol] | several | 3.6.3.30 | EROM_111470-t26_1-p1 | -
Na+/K+ Exchanging ATPase | ATP [cytosol] + H2O [cytosol] + Potassium [extracellular space] + Sodium [cytosol] => ADP [cytosol] + H+ [cytosol] + Potassium [cytosol] + Sodium [extracellular space] + Phosphate [cytosol] | several | 3.6.3.9 | EROM_090840-t26_1-p1 | -
Calcium efflux  via ABC system | ATP [cytosol] + Calcium [cytosol] + H2O [cytosol] => ADP [cytosol] + Calcium [extracellular space] + H+ [cytosol] + Phosphate [cytosol] | several | 3.6.3.8 | EROM_020240-t26_1-p1 | -
Ferrichrome transport via ABC system | ATP [cytosol] + Ferrichrome C24H38FeN9O11 [extracellular space] + H2O [cytosol] => ADP [cytosol] + Ferrichrome C24H38FeN9O11 [cytosol] + H+ [cytosol] + Phosphate [cytosol] | several | - | EROM_080020-t26_1-p1 | -
Zinc transport via ABC system | ATP [cytosol] + H2O [cytosol] + Zinc [extracellular space] => ADP [cytosol] + H+ [cytosol] + Phosphate [cytosol] + Zinc [cytosol] | several | 3.6.3.5 | EROM_111470-t26_1-p1 | -
Iron (II) transport via ABC system | ATP [cytosol] + Fe2+ [extracellular space] + H2O [cytosol] => ADP [cytosol] + Fe2+ [cytosol] + H+ [cytosol] + Phosphate [cytosol] | several | - | EROM_081290-t26_1-p1 | -
Manganese transport via ABC system | ATP [cytosol] + H2O [cytosol] + Manganese [extracellular space] => ADP [cytosol] + H+ [cytosol] + Manganese [cytosol] + Phosphate [cytosol] | several | 3.6.3.35 | EROM_111470-t26_1-p1 | -
Nickel transport via ABC system | ATP [cytosol] + H2O [cytosol] + Nickel [extracellular space] => ADP [cytosol] + H+ [cytosol] + Nickel [cytosol] + Phosphate [cytosol] | several | 3.6.3.24 | EROM_030280-t26_1-p1 | -
H+-exporting ATPase | ATP [cytosol] + H2O [cytosol] + H+ [cytosol] => ADP [cytosol] + 2 H+ [extracellular space] + Phosphate [cytosol] | several | 3.6.3.6 | EROM_100920-t26_1-p1 and EROM_100920-t26_1-p1 | -
Methanesulfonate transport via ABC system | ATP [cytosol] + H2O [cytosol] + Methanesulfonate [extracellular space] => ADP [cytosol] + H+ [cytosol] + Methanesulfonate [cytosol] + Phosphate [cytosol] | several | - | - | -
Taurine transport via ABC system | ATP [cytosol] + H2O [cytosol] + Taurine C2H7NO3S [extracellular space] => ADP [cytosol] + H+ [cytosol] + Phosphate [cytosol] + Taurine C2H7NO3S [cytosol] | several | 3.6.3.36 | - | -
L aspartate reversible transport via proton symport | L-Aspartate [extracellular space] + H+ [extracellular space] => L-Aspartate [cytosol] + H+ [cytosol] | several | - | - | -
L-histidine transport via ABC system | ATP [cytosol] + H2O [cytosol] + L-Histidine [extracellular space] => ADP [cytosol] + H+ [cytosol] + L-Histidine [cytosol] + Phosphate [cytosol] | several | 3.6.3.21 | - | -
Magnesium transport via ABC system | ATP [cytosol] + H2O [cytosol] + Magnesium [extracellular space] => ADP [cytosol] + H+ [cytosol] + Magnesium [cytosol] + Phosphate [cytosol] | several | 3.6.3.2 | - | -
Heme transport via ABC system | ATP [cytosol] + H2O [cytosol] + Protoheme C34H30FeN4O4 [extracellular space] => ADP [cytosol] + H+ [cytosol] + Protoheme C34H30FeN4O4 [cytosol] + Phosphate [cytosol] | several | 3.6.3.41 | - | -
L-glutamine transport via ABC system | ATP [cytosol] + L-Glutamine [extracellular space] + H2O [cytosol] => ADP [cytosol] + L-Glutamine [cytosol] + H+ [cytosol] + Phosphate [cytosol] | several | 3.6.3.21 | - | -
Cysteate transport via ABC system | L-Cysteate [extracellular space] + ATP [cytosol] + H2O [cytosol] => L-Cysteate [cytosol] + ADP [cytosol] + H+ [cytosol] + Phosphate [cytosol] | several | - | - | -
ATP synthase three protons for one ATP | ADP [cytosol] + 3 H+ [extracellular space] + Phosphate [cytosol] => ATP [cytosol] + H2O [cytosol] + 2 H+ [cytosol] | several | - | - | -
L-methionine transport via ABC system | ATP [cytosol] + H2O [cytosol] + L-Methionine [extracellular space] => ADP [cytosol] + H+ [cytosol] + L-Methionine [cytosol] + Phosphate [cytosol] | several | - | - | -
Bicarbonate transport via ABC | ATP [cytosol] + H2O [cytosol] + Bicarbonate [extracellular space] => ADP [cytosol] + H+ [cytosol] + Bicarbonate [cytosol] + Phosphate [cytosol] | several | - | - | -
D-methionine transport via ABC system | ATP [cytosol] + H2O [cytosol] + D-Methionine [extracellular space] => ADP [cytosol] + H+ [cytosol] + D-Methionine [cytosol] + Phosphate [cytosol] | several | - | - | -
Molybdate transport via ABC system | ATP [cytosol] + H2O [cytosol] + Molybdate [extracellular space] => ADP [cytosol] + H+ [cytosol] + Molybdate [cytosol] + Phosphate [cytosol] | several | 3.6.3.29 | - | -
Pyrophosphate energized proton pump | H2O [cytosol] + Diphosphate [cytosol] => H+ [extracellular space] + 2 Phosphate [cytosol] | several | 3.6.1.1 | - | -
L glutamate transport via proton symport  reversible | L-Glutamate [extracellular space] + H+ [extracellular space] => L-Glutamate [cytosol] + H+ [cytosol] | several | - | - | -
Sulfate transport via ABC system | ATP [cytosol] + H2O [cytosol] + Sulfate [extracellular space] => ADP [cytosol] + H+ [cytosol] + Phosphate [cytosol] + Sulfate [cytosol] | several | 3.6.3.25 | - | -
Manganese transport in via proton symport | H+ [extracellular space] + Manganese [extracellular space] => H+ [cytosol] + Manganese [cytosol] | several | - | - | -
Arabinose modified core oligosaccharide lipid A transport via ABC system (periplasm to extracellular) | 4-Amino-4-deoxy-L-arabinose modified core oligosaccharide lipid A [extracellular space] + ATP [cytosol] + H2O [cytosol] => 4-Amino-4-deoxy-L-arabinose modified core oligosaccharide lipid A [cytosol] + ADP [cytosol] + H+ [cytosol] + Phosphate [cytosol] | several | - | EROM_101420-t26_1-p1 | -
Urea transport via ABC system (periplasm) | ATP [cytosol] + H2O [cytosol] + Urea [extracellular space] => ADP [cytosol] + H+ [cytosol] + Phosphate [cytosol] + Urea [cytosol] | several | - | EROM_070510-t26_1-p1 | -
Isethionate transport via ABC system (periplasm) | ATP [cytosol] + H2O [cytosol] + Isethionic acid [extracellular space] => ADP [cytosol] + H+ [cytosol] + Isethionic acid [cytosol] + Phosphate [cytosol] | several | - | EROM_051230-t26_1-p1 or EROM_111470-t26_1-p1 | -
Butanesulfonate transport via ABC system (periplasm) | ATP [cytosol] + Butanesulfonate [extracellular space] + H2O [cytosol] => ADP [cytosol] + Butanesulfonate [cytosol] + H+ [cytosol] + Phosphate [cytosol] | several | - | EROM_051230-t26_1-p1 or EROM_111470-t26_1-p1 | -
Nitrate transport via ABC system (periplasm) | ATP [cytosol] + H2O [cytosol] + Nitrate [extracellular space] => ADP [cytosol] + H+ [cytosol] + Nitrate [cytosol] + Phosphate [cytosol] | several | - | EROM_111470-t26_1-p1 | -
O16 antigen (x4) core oligosaccharide lipid A transport via ABC system (periplasm to extracellular) | ATP [cytosol] + H2O [cytosol] + (O16 antigen)x4 core oligosaccharide lipid A [extracellular space] => ADP [cytosol] + H+ [cytosol] + (O16 antigen)x4 core oligosaccharide lipid A [cytosol] + Phosphate [cytosol] | several | - | EROM_101420-t26_1-p1 | -
Core oligosaccharide lipid A diphosphate transport via ABC system (periplasm to extracellular) | ATP [cytosol] + Core oligosaccharide lipid A diphosphate [extracellular space] + H2O [cytosol] => ADP [cytosol] + Core oligosaccharide lipid A diphosphate [cytosol] + H+ [cytosol] + Phosphate [cytosol] | several | - | EROM_101420-t26_1-p1 | -
Phosphatidate transport via ABC system (n-C16:1, periplasm) | ATP [cytosol] + H2O [cytosol] + 1,2-dihexadec-9-enoyl-sn-glycerol 3-phosphate [cytosol] => ADP [cytosol] + H+ [cytosol] + 1,2-dihexadec-9-enoyl-sn-glycerol 3-phosphate [extracellular space] + Phosphate [cytosol] | several | - | EROM_011250-t26_1-p1 or EROM_030140-t26_1-p1 or EROM_101120-t26_1-p1 or EROM_111080-t26_1-p1 | -
Phosphatidylethanolamine transport via ABC system (n-C14:1, periplasm) | ATP [cytosol] + H2O [cytosol] + Phosphatidylethanolamine (ditetradec-7-enoyl, n-C14:1) [cytosol] => ADP [cytosol] + H+ [cytosol] + Phosphatidylethanolamine (ditetradec-7-enoyl, n-C14:1) [extracellular space] + Phosphate [cytosol] | several | - | EROM_011250-t26_1-p1 or EROM_030140-t26_1-p1 or EROM_101120-t26_1-p1 or EROM_111080-t26_1-p1 | -
Phosphatidylglycerol transport via ABC system (n-C16:1, periplasm) | ATP [cytosol] + H2O [cytosol] + Phosphatidylglycerol (dihexadec-9-enoyl, n-C16:1) [cytosol] => ADP [cytosol] + H+ [cytosol] + Phosphatidylglycerol (dihexadec-9-enoyl, n-C16:1) [extracellular space] + Phosphate [cytosol] | several | - | EROM_011250-t26_1-p1 or EROM_030140-t26_1-p1 or EROM_101120-t26_1-p1 or EROM_111080-t26_1-p1 | -
Phosphatidylglycerophosphate transport via ABC system (n-C16:0, periplasm) | ATP [cytosol] + H2O [cytosol] + Phosphatidylglycerophosphate (dihexadecanoyl, n-C16:0) [cytosol] => ADP [cytosol] + H+ [cytosol] + Phosphatidylglycerophosphate (dihexadecanoyl, n-C16:0) [extracellular space] + Phosphate [cytosol] | several | - | EROM_011250-t26_1-p1 or EROM_030140-t26_1-p1 or EROM_101120-t26_1-p1 or EROM_111080-t26_1-p1 | -
Phosphatidylglycerophosphate transport via ABC system (n-C18:1, periplasm) | ATP [cytosol] + H2O [cytosol] + Phosphatidylglycerophosphate (dioctadec-11-enoyl, n-C18:1) [cytosol] => ADP [cytosol] + H+ [cytosol] + Phosphatidylglycerophosphate (dioctadec-11-enoyl, n-C18:1) [extracellular space] + Phosphate [cytosol] | several | - | EROM_011250-t26_1-p1 or EROM_030140-t26_1-p1 or EROM_101120-t26_1-p1 or EROM_111080-t26_1-p1 | -
Phosphatidylglycerol transport via ABC system (n-C14:1, periplasm) | ATP [cytosol] + H2O [cytosol] + Phosphatidylglycerol (ditetradec-7-enoyl, n-C14:1) [cytosol] => ADP [cytosol] + H+ [cytosol] + Phosphatidylglycerol (ditetradec-7-enoyl, n-C14:1) [extracellular space] + Phosphate [cytosol] | several | - | EROM_011250-t26_1-p1 or EROM_030140-t26_1-p1 or EROM_101120-t26_1-p1 or EROM_111080-t26_1-p1 | -
Phosphatidylglycerol transport via ABC system (n-C18:0, periplasm) | ATP [cytosol] + H2O [cytosol] + Phosphatidylglycerol (dioctadecanoyl, n-C18:0) [cytosol] => ADP [cytosol] + H+ [cytosol] + Phosphatidylglycerol (dioctadecanoyl, n-C18:0) [extracellular space] + Phosphate [cytosol] | several | - | EROM_011250-t26_1-p1 or EROM_030140-t26_1-p1 or EROM_101120-t26_1-p1 or EROM_111080-t26_1-p1 | -
D-alanyl-D-alanine (DalaDala) transport via ABC system (periplasm) | D-Alanyl-D-alanine [extracellular space] + ATP [cytosol] + H2O [cytosol] => ADP [cytosol] + D-Alanyl-D-alanine [cytosol] + H+ [cytosol] + Phosphate [cytosol] | several | - | EROM_111470-t26_1-p1 | -
Phosphatidylglycerophosphate transport via ABC system (n-C14:0, periplasm) | ATP [cytosol] + H2O [cytosol] + Phosphatidylglycerophosphate (ditetradecanoyl, n-C14:0) [cytosol] => ADP [cytosol] + H+ [cytosol] + Phosphatidylglycerophosphate (ditetradecanoyl, n-C14:0) [extracellular space] + Phosphate [cytosol] | several | - | EROM_011250-t26_1-p1 or EROM_030140-t26_1-p1 or EROM_101120-t26_1-p1 or EROM_111080-t26_1-p1 | -
Fatty-acid-CoA ligase (decanoate transport via vectoral Co-A coupling) | ATP [cytosol] + CoA [cytosol] + Decanoate (n-C10:0) [extracellular space] + H+ [extracellular space] => AMP [cytosol] + Decanoyl-CoA (n-C10:0CoA) [cytosol] + H+ [cytosol] + Diphosphate [cytosol] | several | - | EROM_100770-t26_1-p1 or EROM_100790-t26_1-p1 | -
Fatty-acid-CoA ligase (hexadecenoate transport via vectoral Co-A coupling) | ATP [cytosol] + CoA [cytosol] + H+ [extracellular space] + Hexadecenoate (n-C16:1) [extracellular space] => AMP [cytosol] + H+ [cytosol] + Hexadecenoyl-CoA (n-C16:1CoA) [cytosol] + Diphosphate [cytosol] | several | - | EROM_100770-t26_1-p1 or EROM_100790-t26_1-p1 | -
D-allose transport via ABC system (periplasm) | D-Allose [extracellular space] + ATP [cytosol] + H2O [cytosol] => ADP [cytosol] + D-Allose [cytosol] + H+ [cytosol] + Phosphate [cytosol] | several | - | EROM_111470-t26_1-p1 | -
Fatty-acid-CoA ligase (octadecanoate transport via vectoral Co-A coupling) | ATP [cytosol] + CoA [cytosol] + H+ [extracellular space] + Octadecanoate (n-C18:0) [extracellular space] => AMP [cytosol] + H+ [cytosol] + Diphosphate [cytosol] + Stearoyl-CoA (n-C18:0CoA) [cytosol] | several | - | EROM_100770-t26_1-p1 or EROM_100790-t26_1-p1 | -
Enterobacterial common antigen (x4) core oligosaccharide lipid A transport via ABC system (periplasm to extracellular) | ATP [cytosol] + (enterobacterial common antigen)x4 core oligosaccharide lipid A [extracellular space] + H2O [cytosol] => ADP [cytosol] + (enterobacterial common antigen)x4 core oligosaccharide lipid A [cytosol] + H+ [cytosol] + Phosphate [cytosol] | several | - | EROM_101420-t26_1-p1 | -
Ethanesulfonate transport via ABC system (periplasm) | ATP [cytosol] + Ethanesulfonate [extracellular space] + H2O [cytosol] => ADP [cytosol] + Ethanesulfonate [cytosol] + H+ [cytosol] + Phosphate [cytosol] | several | - | EROM_051230-t26_1-p1 or EROM_111470-t26_1-p1 | -
Iron (III) transport via ABC system (GTP) (periplasm) | Iron (Fe3+) [extracellular space] + GTP [cytosol] + H2O [cytosol] => Iron (Fe3+) [cytosol] + GDP [cytosol] + H+ [cytosol] + Phosphate [cytosol] | several | - | EROM_081290-t26_1-p1 | -
Fatty-acid-CoA ligase (dodecanoate transport via vectoral Co-A coupling) | ATP [cytosol] + CoA [cytosol] + Dodecanoate (n-C12:0) [extracellular space] + H+ [extracellular space] => AMP [cytosol] + Dodecanoyl-CoA (n-C12:0CoA) [cytosol] + H+ [cytosol] + Diphosphate [cytosol] | several | - | EROM_100770-t26_1-p1 or EROM_100790-t26_1-p1 | -
Phosphatidate transport via ABC system (n-C14:1, periplasm) | ATP [cytosol] + H2O [cytosol] + 1,2-ditetradec-7-enoyl-sn-glycerol 3-phosphate [cytosol] => ADP [cytosol] + H+ [cytosol] + 1,2-ditetradec-7-enoyl-sn-glycerol 3-phosphate [extracellular space] + Phosphate [cytosol] | several | - | EROM_011250-t26_1-p1 or EROM_030140-t26_1-p1 or EROM_101120-t26_1-p1 or EROM_111080-t26_1-p1 | -
Fatty-acid-CoA ligase (octanoate transport via vectoral Co-A coupling) | ATP [cytosol] + CoA [cytosol] + H+ [extracellular space] + Octanoate (n-C8:0) [extracellular space] => AMP [cytosol] + H+ [cytosol] + Octanoyl-CoA (n-C8:0CoA) [cytosol] + Diphosphate [cytosol] | several | - | EROM_100770-t26_1-p1 or EROM_100790-t26_1-p1 | -
Geobacter metallireucens modelified lipid A transport via ABC system (periplasm) | ATP [cytosol] + H2O [cytosol] + Heptosyl-glucosyl-heptosyl-heptosyl-kdo2-lipidA [cytosol] => ADP [cytosol] + H+ [cytosol] + Heptosyl-glucosyl-heptosyl-heptosyl-kdo2-lipidA [extracellular space] + Phosphate [cytosol] | several | - | EROM_011250-t26_1-p1 | -
Geobacter metallireucens modelified lipid A transport via ABC system (periplasm) | ATP [cytosol] + H2O [cytosol] + Heptosyl-glucosyl-heptosyl-heptosyl-kdo2-lipidA (glucosediamine) [cytosol] => ADP [cytosol] + H+ [cytosol] + Heptosyl-glucosyl-heptosyl-heptosyl-kdo2-lipidA (glucosediamine) [extracellular space] + Phosphate [cytosol] | several | - | EROM_011250-t26_1-p1 | -
Phosphatidate transport via ABC system (n-C14:0, periplasm) | ATP [cytosol] + H2O [cytosol] + 1,2-ditetradecanoyl-sn-glycerol 3-phosphate [cytosol] => ADP [cytosol] + H+ [cytosol] + 1,2-ditetradecanoyl-sn-glycerol 3-phosphate [extracellular space] + Phosphate [cytosol] | several | - | EROM_011250-t26_1-p1 or EROM_030140-t26_1-p1 or EROM_101120-t26_1-p1 or EROM_111080-t26_1-p1 | -
Phosphatidate transport via ABC system (n-C16:0, periplasm) | ATP [cytosol] + H2O [cytosol] + 1,2-dihexadecanoyl-sn-glycerol 3-phosphate [cytosol] => ADP [cytosol] + H+ [cytosol] + 1,2-dihexadecanoyl-sn-glycerol 3-phosphate [extracellular space] + Phosphate [cytosol] | several | - | EROM_011250-t26_1-p1 or EROM_030140-t26_1-p1 or EROM_101120-t26_1-p1 or EROM_111080-t26_1-p1 | -
Phosphatidylethanolamine transport via ABC system (n-C14:0, periplasm) | ATP [cytosol] + H2O [cytosol] + Phosphatidylethanolamine (ditetradecanoyl, n-C14:0) [cytosol] => ADP [cytosol] + H+ [cytosol] + Phosphatidylethanolamine (ditetradecanoyl, n-C14:0) [extracellular space] + Phosphate [cytosol] | several | - | EROM_011250-t26_1-p1 or EROM_030140-t26_1-p1 or EROM_101120-t26_1-p1 or EROM_111080-t26_1-p1 | -
Tungstate transport via ABC system (periplasm) | ATP [cytosol] + H2O [cytosol] + Tungstate [extracellular space] => ADP [cytosol] + H+ [cytosol] + Phosphate [cytosol] + Tungstate [cytosol] | several | - | EROM_070510-t26_1-p1 | -
Phosphatidylethanolamine transport via ABC system (n-C16:0, periplasm) | ATP [cytosol] + H2O [cytosol] + Phosphatidylethanolamine (dihexadecanoyl, n-C16:0) [cytosol] => ADP [cytosol] + H+ [cytosol] + Phosphatidylethanolamine (dihexadecanoyl, n-C16:0) [extracellular space] + Phosphate [cytosol] | several | - | EROM_011250-t26_1-p1 or EROM_030140-t26_1-p1 or EROM_101120-t26_1-p1 or EROM_111080-t26_1-p1 | -
Phosphatidylethanolamine transport via ABC system (n-C16:1, periplasm) | ATP [cytosol] + H2O [cytosol] + Phosphatidylethanolamine (dihexadec-9enoyl, n-C16:1) [cytosol] => ADP [cytosol] + H+ [cytosol] + Phosphatidylethanolamine (dihexadec-9enoyl, n-C16:1) [extracellular space] + Phosphate [cytosol] | several | - | EROM_011250-t26_1-p1 or EROM_030140-t26_1-p1 or EROM_101120-t26_1-p1 or EROM_111080-t26_1-p1 | -
Phosphatidylglycerol transport via ABC system (n-C16:0, periplasm) | ATP [cytosol] + H2O [cytosol] + Phosphatidylglycerol (dihexadecanoyl, n-C16:0) [cytosol] => ADP [cytosol] + H+ [cytosol] + Phosphatidylglycerol (dihexadecanoyl, n-C16:0) [extracellular space] + Phosphate [cytosol] | several | - | EROM_011250-t26_1-p1 or EROM_030140-t26_1-p1 or EROM_101120-t26_1-p1 or EROM_111080-t26_1-p1 | -
Phosphatidylglycerol transport via ABC system (n-C12:0, periplasm) | ATP [cytosol] + H2O [cytosol] + Phosphatidylglycerol (didodecanoyl, n-C12:0) [cytosol] => ADP [cytosol] + H+ [cytosol] + Phosphatidylglycerol (didodecanoyl, n-C12:0) [extracellular space] + Phosphate [cytosol] | several | - | EROM_011250-t26_1-p1 or EROM_030140-t26_1-p1 or EROM_101120-t26_1-p1 or EROM_111080-t26_1-p1 | -
Phosphatidylglycerophosphate transport via ABC system (n-C12:0, periplasm) | ATP [cytosol] + H2O [cytosol] + Phosphatidylglycerophosphate (didodecanoyl, n-C12:0) [cytosol] => ADP [cytosol] + H+ [cytosol] + Phosphatidylglycerophosphate (didodecanoyl, n-C12:0) [extracellular space] + Phosphate [cytosol] | several | - | EROM_011250-t26_1-p1 or EROM_030140-t26_1-p1 or EROM_101120-t26_1-p1 or EROM_111080-t26_1-p1 | -
Phosphatidylglycerol transport via ABC system (n-C14:0, periplasm) | ATP [cytosol] + H2O [cytosol] + Phosphatidylglycerol (ditetradecanoyl, n-C14:0) [cytosol] => ADP [cytosol] + H+ [cytosol] + Phosphatidylglycerol (ditetradecanoyl, n-C14:0) [extracellular space] + Phosphate [cytosol] | several | - | EROM_011250-t26_1-p1 or EROM_030140-t26_1-p1 or EROM_101120-t26_1-p1 or EROM_111080-t26_1-p1 | -
Phosphatidylglycerophosphate transport via ABC system (n-C14:1, periplasm) | ATP [cytosol] + H2O [cytosol] + Phosphatidylglycerophosphate (ditetradec-7-enoyl, n-C14:1) [cytosol] => ADP [cytosol] + H+ [cytosol] + Phosphatidylglycerophosphate (ditetradec-7-enoyl, n-C14:1) [extracellular space] + Phosphate [cytosol] | several | - | EROM_011250-t26_1-p1 or EROM_030140-t26_1-p1 or EROM_101120-t26_1-p1 or EROM_111080-t26_1-p1 | -
Phosphatidylglycerol transport via ABC system (n-C18:1, periplasm) | ATP [cytosol] + H2O [cytosol] + Phosphatidylglycerol (dioctadec-11-enoyl, n-C18:1) [cytosol] => ADP [cytosol] + H+ [cytosol] + Phosphatidylglycerol (dioctadec-11-enoyl, n-C18:1) [extracellular space] + Phosphate [cytosol] | several | - | EROM_011250-t26_1-p1 or EROM_030140-t26_1-p1 or EROM_101120-t26_1-p1 or EROM_111080-t26_1-p1 | -
Sulfoacetate transport via ABC system (periplasm) | ATP [cytosol] + H2O [cytosol] + Sulfoacetate [extracellular space] => ADP [cytosol] + H+ [cytosol] + Phosphate [cytosol] + Sulfoacetate [cytosol] | several | - | EROM_051230-t26_1-p1 or EROM_111470-t26_1-p1 | -
Phosphatidylglycerophosphate transport via ABC system (n-C16:1, periplasm) | ATP [cytosol] + H2O [cytosol] + Phosphatidylglycerophosphate (dihexadec-9-enoyl, n-C16:1) [cytosol] => ADP [cytosol] + H+ [cytosol] + Phosphatidylglycerophosphate (dihexadec-9-enoyl, n-C16:1) [extracellular space] + Phosphate [cytosol] | several | - | EROM_011250-t26_1-p1 or EROM_030140-t26_1-p1 or EROM_101120-t26_1-p1 or EROM_111080-t26_1-p1 | -
Phosphatidylglycerophosphate transport via ABC system (n-C18:0, periplasm) | ATP [cytosol] + H2O [cytosol] + Phosphatidylglycerophosphate (dioctadecanoyl, n-C18:0) [cytosol] => ADP [cytosol] + H+ [cytosol] + Phosphatidylglycerophosphate (dioctadecanoyl, n-C18:0) [extracellular space] + Phosphate [cytosol] | several | - | EROM_011250-t26_1-p1 or EROM_030140-t26_1-p1 or EROM_101120-t26_1-p1 or EROM_111080-t26_1-p1 | -
Phosphoethanolamine lipid A transport via ABC system (periplasm to extracellular) | ATP [cytosol] + Phosphoethanolamine KDO(2)-lipid (A) [extracellular space] + H2O [cytosol] => ADP [cytosol] + Phosphoethanolamine KDO(2)-lipid (A) [cytosol] + H+ [cytosol] + Phosphate [cytosol] | several | - | EROM_101420-t26_1-p1 | -
Phosphatidate transport via ABC system (n-C12:0, periplasm) | ATP [cytosol] + H2O [cytosol] + 1,2-didodecanoyl-sn-glycerol 3-phosphate [cytosol] => ADP [cytosol] + H+ [cytosol] + 1,2-didodecanoyl-sn-glycerol 3-phosphate [extracellular space] + Phosphate [cytosol] | several | - | EROM_011250-t26_1-p1 or EROM_030140-t26_1-p1 or EROM_101120-t26_1-p1 or EROM_111080-t26_1-p1 | -
Phosphatidate transport via ABC system (n-C18:0, periplasm) | ATP [cytosol] + H2O [cytosol] + 1,2-dioctadecanoyl-sn-glycerol 3-phosphate [cytosol] => ADP [cytosol] + H+ [cytosol] + 1,2-dioctadecanoyl-sn-glycerol 3-phosphate [extracellular space] + Phosphate [cytosol] | several | - | EROM_011250-t26_1-p1 or EROM_030140-t26_1-p1 or EROM_101120-t26_1-p1 or EROM_111080-t26_1-p1 | -
Phosphatidate transport via ABC system (n-C18:1, periplasm) | ATP [cytosol] + H2O [cytosol] + 1,2-dioctadec-11-enoyl-sn-glycerol 3-phosphate [cytosol] => ADP [cytosol] + H+ [cytosol] + 1,2-dioctadec-11-enoyl-sn-glycerol 3-phosphate [extracellular space] + Phosphate [cytosol] | several | - | EROM_011250-t26_1-p1 or EROM_030140-t26_1-p1 or EROM_101120-t26_1-p1 or EROM_111080-t26_1-p1 | -
Fatty-acid-CoA ligase (tetradecanoate transport via vectoral Co-A coupling) | ATP [cytosol] + CoA [cytosol] + H+ [extracellular space] + Tetradecanoate (n-C14:0) [extracellular space] => AMP [cytosol] + H+ [cytosol] + Diphosphate [cytosol] + Tetradecanoyl-CoA (n-C14:0CoA) [cytosol] | several | - | EROM_100770-t26_1-p1 or EROM_100790-t26_1-p1 | -
Fatty-acid-CoA ligase (tetradecenoate transport via vectoral Co-A coupling) | ATP [cytosol] + CoA [cytosol] + H+ [extracellular space] + Tetradecenoate (n-C14:1) [extracellular space] => AMP [cytosol] + H+ [cytosol] + Diphosphate [cytosol] + Tetradecenoyl-CoA (n-C14:1CoA) [cytosol] | several | - | EROM_100770-t26_1-p1 or EROM_100790-t26_1-p1 | -
Fatty-acid-CoA ligase (hexadecanoate transport via vectoral Co-A coupling) | ATP [cytosol] + CoA [cytosol] + H+ [extracellular space] + Hexadecanoate (n-C16:0) [extracellular space] => AMP [cytosol] + H+ [cytosol] + Palmitoyl-CoA (n-C16:0CoA) [cytosol] + Diphosphate [cytosol] | several | - | EROM_100770-t26_1-p1 or EROM_100790-t26_1-p1 | -
Fatty-acid-CoA ligase (octadecenoate transport via vectoral Co-A coupling) | ATP [cytosol] + CoA [cytosol] + H+ [extracellular space] + Octadecenoate (n-C18:1) [extracellular space] => AMP [cytosol] + H+ [cytosol] + Octadecenoyl-CoA (n-C18:1CoA) [cytosol] + Diphosphate [cytosol] | several | - | EROM_100770-t26_1-p1 or EROM_100790-t26_1-p1 | -
Fatty-acid-CoA ligase (hexanoate transport via vectoral Co-A coupling) | ATP [cytosol] + CoA [cytosol] + H+ [extracellular space] + Hexanoate (n-C6:0) [extracellular space] => AMP [cytosol] + H+ [cytosol] + Hexanoyl-CoA (n-C6:0CoA) [cytosol] + Diphosphate [cytosol] | several | - | EROM_100770-t26_1-p1 or EROM_100790-t26_1-p1 | -
Phosphatidylethanolamine transport via ABC system (n-C12:0, periplasm) | ATP [cytosol] + H2O [cytosol] + Phosphatidylethanolamine (didodecanoyl, n-C12:0) [cytosol] => ADP [cytosol] + H+ [cytosol] + Phosphatidylethanolamine (didodecanoyl, n-C12:0) [extracellular space] + Phosphate [cytosol] | several | - | EROM_011250-t26_1-p1 or EROM_030140-t26_1-p1 or EROM_101120-t26_1-p1 or EROM_111080-t26_1-p1 | -
Phosphatidylethanolamine transport via ABC system (n-C18:0, periplasm) | ATP [cytosol] + H2O [cytosol] + Phosphatidylethanolamine (dioctadecanoyl, n-C18:0) [cytosol] => ADP [cytosol] + H+ [cytosol] + Phosphatidylethanolamine (dioctadecanoyl, n-C18:0) [extracellular space] + Phosphate [cytosol] | several | - | EROM_011250-t26_1-p1 or EROM_030140-t26_1-p1 or EROM_101120-t26_1-p1 or EROM_111080-t26_1-p1 | -
Phosphatidylethanolamine transport via ABC system (n-C18:1, periplasm) | ATP [cytosol] + H2O [cytosol] + Phosphatidylethanolamine (dioctadec-11-enoyl, n-C18:1) [cytosol] => ADP [cytosol] + H+ [cytosol] + Phosphatidylethanolamine (dioctadec-11-enoyl, n-C18:1) [extracellular space] + Phosphate [cytosol] | several | - | EROM_011250-t26_1-p1 or EROM_030140-t26_1-p1 or EROM_101120-t26_1-p1 or EROM_111080-t26_1-p1 | -
Protein_t | protein [cytosol] => protein [extracellular] | several | - | - | -
dgl_prod5 | 1,2-Diacyl-sn-glycerol (dihexadecanoyl, n-C16:0) => diacyl - phosphatidylglycerol (total) | cytosol | - | - | -
D-ribose transport via ABC system | ATP [cytosol] + H2O [cytosol] + D-Ribose [extracellular space] => ADP [cytosol] + H+ [cytosol] + Phosphate [cytosol] + D-Ribose [cytosol] | several | 3.6.3.17 | - | -
D ribose transport out via ABC system | ATP [cytosol] + H2O [cytosol] + D-Ribose [cytosol] => ADP [cytosol] + H+ [cytosol] + Phosphate [cytosol] + D-Ribose [extracellular space] | several | - | - | -
Lipid A transport via ABC system (periplasm to extracellular) | ATP [cytosol] + H2O [cytosol] + KDO(2)-lipid (A) [extracellular space] => ADP [cytosol] + H+ [cytosol] + KDO(2)-lipid (A) [cytosol] + Phosphate [cytosol] | several | - | EROM_101420-t26_1-p1 | -
Lipid A transport via ABC system (periplasm) | ATP [cytosol] + H2O [cytosol] + KDO(2)-lipid (A) [cytosol] => ADP [cytosol] + H+ [cytosol] + KDO(2)-lipid (A) [extracellular space] + Phosphate [cytosol] | several | - | EROM_011250-t26_1-p1 or EROM_030140-t26_1-p1 or EROM_101120-t26_1-p1 or EROM_111080-t26_1-p1 | -
Cold lipid A transport via ABC system (periplasm to extracellular) | ATP [cytosol] + H2O [cytosol] + Cold adapted KDO(2)-lipid (A) [extracellular space] => ADP [cytosol] + H+ [cytosol] + Cold adapted KDO(2)-lipid (A) [cytosol] + Phosphate [cytosol] | several | - | EROM_101420-t26_1-p1 | -
Lipid (cold) A transport via ABC system (periplasm) | ATP [cytosol] + H2O [cytosol] + Cold adapted KDO(2)-lipid (A) [cytosol] => ADP [cytosol] + H+ [cytosol] + Cold adapted KDO(2)-lipid (A) [extracellular space] + Phosphate [cytosol] | several | - | EROM_011250-t26_1-p1 or EROM_030140-t26_1-p1 or EROM_101120-t26_1-p1 or EROM_111080-t26_1-p1 | -
Core oligosaccharide lipid A transport via ABC system (periplasm) | ATP [cytosol] + Core oligosaccharide lipid A [cytosol] + H2O [cytosol] => ADP [cytosol] + Core oligosaccharide lipid A [extracellular space] + H+ [cytosol] + Phosphate [cytosol] | several | - | EROM_011250-t26_1-p1 or EROM_030140-t26_1-p1 or EROM_101120-t26_1-p1 or EROM_111080-t26_1-p1 | -
Core oligosaccharide lipid A transport via ABC system (periplasm to extracellular) | ATP [cytosol] + Core oligosaccharide lipid A [extracellular space] + H2O [cytosol] => ADP [cytosol] + Core oligosaccharide lipid A [cytosol] + H+ [cytosol] + Phosphate [cytosol] | several | - | EROM_101420-t26_1-p1 | -
KDO(2)-lipid IV A transport via ABC system (periplasm) | ATP [cytosol] + H2O [cytosol] + KDO(2)-lipid IV(A) [cytosol] => ADP [cytosol] + H+ [cytosol] + KDO(2)-lipid IV(A) [extracellular space] + Phosphate [cytosol] | several | - | EROM_011250-t26_1-p1 or EROM_030140-t26_1-p1 or EROM_101120-t26_1-p1 or EROM_111080-t26_1-p1 | -
KDO(2)-lipid IV A transport via ABC system (periplasm to extracellular) | ATP [cytosol] + H2O [cytosol] + KDO(2)-lipid IV(A) [extracellular space] => ADP [cytosol] + H+ [cytosol] + KDO(2)-lipid IV(A) [cytosol] + Phosphate [cytosol] | several | - | EROM_101420-t26_1-p1 | -

Genes: EROM_111470-t26_1-p1, EROM_090840-t26_1-p1, EROM_020240-t26_1-p1, EROM_080020-t26_1-p1, EROM_081290-t26_1-p1, EROM_030280-t26_1-p1, EROM_100920-t26_1-p1, EROM_101420-t26_1-p1, EROM_070510-t26_1-p1, EROM_051230-t26_1-p1, EROM_011250-t26_1-p1, EROM_030140-t26_1-p1, EROM_101120-t26_1-p1, EROM_111080-t26_1-p1, EROM_100770-t26_1-p1, EROM_100790-t26_1-p1

Subsystem: Transport